Pathway: Phenylalanine, tyrosine and tryptophan biosynthesis - Mannheimia haemolytica USDA-ARS-USMARC-184
KEGG pathway mhat00400
Organism: Mannheimia haemolytica USDA-ARS-USMARC-184 (Prokaryotes > Bacteria > other Gammaproteobacteria > Mannheimia)
Genes are placed on KEGG's reference pathway by orthology. The organism may not use every step.
Class: Metabolism > Amino acid metabolism

## Shikimate pathway, phosphoenolpyruvate + erythrose-4P => chorismate (module M00022, complete in this genome)
1) Phosphoenolpyruvate + D-Erythrose 4-phosphate => 2-Dehydro-3-deoxy-D-arabino-heptonate 7-phosphate. Phosphoenolpyruvate + D-Erythrose 4-phosphate + H2O <=> 2-Dehydro-3-deoxy-D-arabino-heptonate 7-phosphate + Orthophosphate (R01826, EC 2.5.1.54). Catalysed by 3-deoxy-7-phosphoheptulonate synthase: aroG (B824_13580), B824_18900.
2) 2-Dehydro-3-deoxy-D-arabino-heptonate 7-phosphate => 3-Dehydroquinate. 2-Dehydro-3-deoxy-D-arabino-heptonate 7-phosphate <=> 3-Dehydroquinate + Orthophosphate (R03083, EC 4.2.3.4). Catalysed by 3-dehydroquinate synthase: aroB (B824_18600).
3) 3-Dehydroquinate <=> 3-Dehydroshikimate. 3-Dehydroquinate <=> 3-Dehydroshikimate + H2O (R03084, EC 4.2.1.10). Catalysed by 3-dehydroquinate dehydratase II: aroQ (B824_23980).
4) 3-Dehydroshikimate <=> Shikimate. Shikimate + NADP+ <=> 3-Dehydroshikimate + NADPH + H+ (R02413, EC 1.1.1.25). Catalysed by shikimate dehydrogenase: aroE (B824_20140).
5) Shikimate => Shikimate 3-phosphate. ATP + Shikimate <=> ADP + Shikimate 3-phosphate (R02412, EC 2.7.1.71). Catalysed by shikimate kinase: aroK (B824_18610).
6) Shikimate 3-phosphate <=> 5-O-(1-Carboxyvinyl)-3-phosphoshikimate. Phosphoenolpyruvate + Shikimate 3-phosphate <=> Orthophosphate + 5-O-(1-Carboxyvinyl)-3-phosphoshikimate (R03460, EC 2.5.1.19). Catalysed by 3-phosphoshikimate 1-carboxyvinyltransferase: aroA (B824_14610).
7) 5-O-(1-Carboxyvinyl)-3-phosphoshikimate => Chorismate. 5-O-(1-Carboxyvinyl)-3-phosphoshikimate <=> Chorismate + Orthophosphate (R01714, EC 4.2.3.5). Catalysed by chorismate synthase: aroC (B824_10960).

## Tryptophan biosynthesis, chorismate => tryptophan (module M00023, complete in this genome)
1) Chorismate => Anthranilate. Chorismate + Ammonia <=> Anthranilate + Pyruvate + H2O (R00985, EC 4.1.3.27). Catalysed by anthranilate synthase component I: trpE (B824_6830); anthranilate synthase component II: B824_6820. Alternatively: Chorismate + L-Glutamine <=> Anthranilate + Pyruvate + L-Glutamate (R00986, EC 4.1.3.27). Catalysed by anthranilate synthase component I: trpE; anthranilate synthase component II: B824_6820.
2) Anthranilate <=> N-(5-Phospho-D-ribosyl)anthranilate. N-(5-Phospho-D-ribosyl)anthranilate + Diphosphate <=> Anthranilate + 5-Phospho-alpha-D-ribose 1-diphosphate (R01073, EC 2.4.2.18). Catalysed by anthranilate phosphoribosyltransferase: trpD (B824_6800).
3) N-(5-Phospho-D-ribosyl)anthranilate <=> 1-(2-Carboxyphenylamino)-1-deoxy-D-ribulose 5-phosphate (R03509, EC 5.3.1.24). Catalysed by indole-3-glycerol phosphate synthase / phosphoribosylanthranilate isomerase: B824_10430.
4) 1-(2-Carboxyphenylamino)-1-deoxy-D-ribulose 5-phosphate <=> Indoleglycerol phosphate. 1-(2-Carboxyphenylamino)-1-deoxy-D-ribulose 5-phosphate <=> Indoleglycerol phosphate + CO2 + H2O (R03508, EC 4.1.1.48). Catalysed by indole-3-glycerol phosphate synthase / phosphoribosylanthranilate isomerase: B824_10430.
5) Indoleglycerol phosphate <=> L-Tryptophan. L-Serine + Indoleglycerol phosphate <=> L-Tryptophan + D-Glyceraldehyde 3-phosphate + H2O (R02722, EC 4.2.1.20). Catalysed by tryptophan synthase alpha chain: trpA (B824_15880); tryptophan synthase beta chain: trpB (B824_15890).

## Phenylalanine biosynthesis, chorismate => phenylpyruvate => phenylalanine (module M00024, partly present)
1) Chorismate <=> Prephenate (R01715, EC 5.4.99.5). Catalysed by chorismate mutase / prephenate dehydratase: B824_20820; chorismate mutase / prephenate dehydrogenase: tyrA (B824_18890).
2) Prephenate => Phenylpyruvate. Prephenate <=> Phenylpyruvate + H2O + CO2 (R01373, EC 4.2.1.51). Catalysed by chorismate mutase / prephenate dehydratase: B824_20820.
3) Phenylpyruvate <=> L-Phenylalanine. L-Phenylalanine + 2-Oxoglutarate <=> Phenylpyruvate + L-Glutamate (R00694, EC 2.6.1.1, 2.6.1.9). Catalysed by aspartate aminotransferase: B824_12880; histidinol-phosphate aminotransferase: hisC (B824_14620), hisC (B824_4510).

## Tyrosine biosynthesis, chorismate => HPP => tyrosine (module M00025, partly present)
1) Chorismate <=> Prephenate. Reaction R01715 (B824_20820, tyrA), as in step 1 of module M00024.
2) Prephenate <=> 3-(4-Hydroxyphenyl)pyruvate. Prephenate + NAD+ <=> 3-(4-Hydroxyphenyl)pyruvate + CO2 + NADH + H+ (R01728, EC 1.3.1.12). Catalysed by chorismate mutase / prephenate dehydrogenase: tyrA.
3) 3-(4-Hydroxyphenyl)pyruvate <=> L-Tyrosine. L-Tyrosine + 2-Oxoglutarate <=> 3-(4-Hydroxyphenyl)pyruvate + L-Glutamate (R00734, EC 2.6.1.1, 2.6.1.9). Catalysed by aspartate aminotransferase: B824_12880; histidinol-phosphate aminotransferase: hisC.

## Further reactions
- L-Arogenate => L-Phenylalanine. L-Arogenate <=> L-Phenylalanine + H2O + CO2 (R00691, EC 4.2.1.51). Catalysed by chorismate mutase / prephenate dehydratase: B824_20820.
- Indoleglycerol phosphate <=> Indole. Indoleglycerol phosphate <=> Indole + D-Glyceraldehyde 3-phosphate (R02340, EC 4.2.1.20). Catalysed by tryptophan synthase alpha chain: trpA; tryptophan synthase beta chain: trpB.
- Indole => L-Tryptophan. L-Serine + Indole <=> L-Tryptophan + H2O (R00674, EC 4.2.1.20). Catalysed by tryptophan synthase alpha chain: trpA; tryptophan synthase beta chain: trpB.

## Modules complete in this genome
- Shikimate pathway, phosphoenolpyruvate + erythrose-4P => chorismate (M00022)
- Tryptophan biosynthesis, chorismate => tryptophan (M00023)
